Path2Models BMID000000140285: Pyruvate metabolism
Organism: Salinibacter ruber (strain M8)
39 reactions and 57 genes.
The model assigns no subsystems; reactions are grouped by the KEGG pathway of their KEGG reaction, so a group may be only a fragment of its pathway. Arrows are two-way because the pipeline did not curate directions.

1. Acetyl-CoA:acetyl-CoA C-acetyltransferase, EC 2.3.1.16, 2.3.1.9
   CoA + acetoacetyl-CoA(4-) <=> 2 acetyl-CoA(4-)  (intracellular)
   Genes: SRM_01745
   KEGG R00238

2. acetyl-CoA:enzyme N6-(dihydrolipoyl)lysine S-acetyltransferase, EC 2.3.1.12
   dihydrolipoylprotein + acetyl-CoA(4-) <=> CoA + [Dihydrolipoyllysine-residue acetyltransferase] S-acetyldihydrolipoyllysine  (intracellular)
   Genes: SRM_02185 or SRM_01803 or SRM_02186 or SRM_02187
   KEGG R02569

3. R03270, EC 1.2.4.1
   H(+) + [Dihydrolipoyllysine-residue acetyltransferase] S-acetyldihydrolipoyllysine + Thiamine diphosphate <=> 2-Hydroxyethyl-ThPP + Enzyme N6-(lipoyl)lysine  (intracellular)
   Genes: SRM_02186 or SRM_02187 or SRM_01803 or SRM_02185
   KEGG R03270

4. pyruvate:thiamin diphosphate acetaldehydetransferase (decarboxylating), EC 1.2.4.1, 2.2.1.6, 4.1.1.1
   H(+) + H(+) + pyruvate + Thiamine diphosphate <=> CO(2) + 2-Hydroxyethyl-ThPP  (intracellular)
   Genes: SRM_02186 or SRM_02187 or SRM_02366 or SRM_02367 or SRM_01803 or SRM_02185
   KEGG R00014

5. ATP:oxaloacetate carboxy-lyase (transphosphorylating;phosphoenolpyruvate-forming), EC 4.1.1.49
   CO(2) + ADP + phosphoenolpyruvate <=> ATP + oxaloacetate  (intracellular)
   Genes: SRM_02044 or SRM_02593 or SRM_00100 or MetaCyc_GCIK_2802_MONOMER or MetaCyc_GCIK_2803_MONOMER
   KEGG R00341

6. (S)-malate:NAD+ oxidoreductase, EC 1.1.1.299, 1.1.1.37, 1.1.1.38
   H(+) + NADH(2-) + oxaloacetate <=> NAD(+) + (S)-malate  (intracellular)
   Genes: SRM_01768 or MetaCyc_GCIK_2638_MONOMER
   KEGG R00342

7. (S)-malate:NAD+ oxidoreductase (decarboxylating), EC 1.1.1.38, 1.1.1.39, 1.1.1.40, 4.1.1.3
   NAD(+) + (S)-malate <=> NADH(2-) + CO(2) + pyruvate  (intracellular)
   Genes: SRM_01998
   KEGG R00214

8. phosphate:oxaloacetate carboxy-lyase (adding phosphate;phosphoenolpyruvate-forming), EC 4.1.1.31
   H(+) + oxaloacetate + phosphate <=> CO(2) + H2O + phosphoenolpyruvate  (intracellular)
   Genes: SRM_00100 or SRM_02044 or SRM_02593
   KEGG R00345

9. pyruvate:ferredoxin 2-oxidoreductase (CoA-acetylating), EC 1.2.7.-, 1.2.7.1
   H(+) + CO(2) + reduced ferredoxin + acetyl-CoA(4-) <=> CoA + oxidized ferredoxin + pyruvate  (intracellular)
   Genes: SRM_01803 or SRM_02185 or SRM_02186 or SRM_02187
   KEGG R01196

10. (S)-Lactate:NAD+ oxidoreductase, EC 1.1.1.27
   H(+) + NADH(2-) + pyruvate <=> (S)-lactate + NAD(+)  (intracellular)
   Genes: SRM_00857 or MetaCyc_GCIK_2579_MONOMER
   KEGG R00703

11. (S)-Lactate:ferricytochrome-c 2-oxidoreductase, EC 1.1.2.3
   2 H(+) + pyruvate + 2 ferrocytochrome c <=> (S)-lactate + 2 ferricytochrome c  (intracellular)
   Genes: SRM_00857
   KEGG R00196

12. (S)-Lactate:oxaloacetate oxidoreductase, EC 1.1.99.7
   pyruvate + (S)-malate <=> (S)-lactate + oxaloacetate  (intracellular)
   Genes: SRM_00857
   KEGG R01447

13. GTP:oxaloacetate carboxy-lyase (adding GTP;phosphoenolpyruvate-forming), EC 4.1.1.32
   H(+) + oxaloacetate + GTP <=> CO(2) + GDP(2-) + phosphoenolpyruvate  (intracellular)
   Genes: SRM_00100 or SRM_02044 or SRM_02593
   KEGG R00431

14. ITP:oxaloacetate carboxy-lyase (adding ITP; phosphoenolpyruvate-forming), EC 4.1.1.32, 4.1.1.49
   H(+) + CO(2) + phosphoenolpyruvate + IDP <=> ITP(3-) + oxaloacetate  (intracellular)
   Genes: SRM_00100 or SRM_02044 or SRM_02593
   KEGG R00726

15. (S)-malate:NADP+ oxidoreductase, EC 1.1.1.299, 1.1.1.82
   H(+) + oxaloacetate + NADPH <=> NADP(+) + (S)-malate  (intracellular)
   Genes: SRM_01768
   KEGG R00343

16. (S)-malate hydro-lyase (fumarate-forming), EC 4.2.1.2
   H2O + fumarate(2-) <=> (S)-malate  (intracellular)
   KEGG R01082

17. (S)-Malate:NADP+ oxidoreductase(oxaloacetate-decarboxylating), EC 1.1.1.38, 1.1.1.39, 1.1.1.40, 4.1.1.3
   CO(2) + pyruvate + NADPH <=> NADP(+) + (S)-malate  (intracellular)
   KEGG R00216

18. acetyl-CoA:glyoxylate C-acetyltransferase (thioester-hydrolysing, carboxymethyl-forming), EC 2.3.3.9, 4.1.3.2
   H2O + acetyl-CoA(4-) + glyoxylate <=> H(+) + CoA + (S)-malate  (intracellular)
   KEGG R00472

19. Acetaldehyde:NADP+ oxidoreductase, EC 1.2.1.3, 1.2.1.4, 1.2.1.5
   H2O + NADP(+) + acetaldehyde <=> 2 H(+) + acetate + NADPH  (intracellular)
   Genes: SRM_01418 or SRM_01649 or SRM_01994
   KEGG R00711

20. Acetaldehyde:NAD+ oxidoreductase, EC 1.17.1.4, 1.2.1.18, 1.2.1.19, 1.2.1.21, 1.2.1.22, 1.2.1.24, 1.2.1.28, 1.2.1.3, 1.2.1.31, 1.2.1.32, 1.2.1.36, 1.2.1.39, 1.2.1.41, 1.2.1.46, 1.2.1.47, 1.2.1.48, 1.2.1.5, 1.2.1.69, 1.2.1.8, 1.5.1.12
   H2O + acetaldehyde + NAD(+) <=> 2 H(+) + NADH(2-) + acetate  (intracellular)
   Genes: SRM_01418 or SRM_01649 or SRM_01994 or MetaCyc_GCIK_1112_MONOMER or MetaCyc_GCIK_2056_MONOMER
   KEGG R00710

21. ATP:acetate adenylyltransferase, EC 6.2.1.1
   H(+) + acetate + ATP <=> diphosphate(3-) + acetyl AMP  (intracellular)
   Genes: SRM_01888 or SRM_02029
   KEGG R00316

22. acetyl adenylate:CoA acetyltransferase, EC 6.2.1.1
   H(+) + AMP + acetyl-CoA(4-) <=> CoA + acetyl AMP  (intracellular)
   Genes: SRM_01888 or SRM_02029
   KEGG R00236

23. Acetyl phosphate phosphohydrolase, EC 3.6.1.7
   H2O + acetyl phosphate(2-) <=> H(+) + acetate + phosphate  (intracellular)
   Genes: SRM_02285
   KEGG R00317

24. Acetate:CoA ligase (ADP-forming), EC 6.2.1.13
   CoA + acetate + ATP <=> acetyl-CoA(4-) + ADP + phosphate  (intracellular)
   Genes: SRM_01888 or SRM_02029
   KEGG R00229

25. acetyl-CoA:3-methyl-2-oxobutanoate C-acetyltransferase (thioester-hydrolysing, carboxymethyl-forming), EC 2.3.3.13, 4.1.3.12
   H2O + acetyl-CoA(4-) + 3-methyl-2-oxobutanoate <=> H(+) + CoA + (2S)-2-isopropylmalate(2-)  (intracellular)
   Genes: SRM_02370 or SRM_02375 or MetaCyc_GCIK_2584_MONOMER or MetaCyc_GCIK_2585_MONOMER
   KEGG R01213

26. Acetyl-CoA:carbon-dioxide ligase (ADP-forming), EC 6.4.1.2
   H(+) + malonyl-CoA(5-) + ADP + phosphate <=> acetyl-CoA(4-) + ATP + bicarbonate  (intracellular)
   Genes: SRM_01129 or SRM_01131 or SRM_01335 or SRM_02569
   KEGG R00742

27. Pyruvate:carbon-dioxide ligase (ADP-forming), EC 6.4.1.1
   pyruvate + ATP + bicarbonate <=> H(+) + oxaloacetate + ADP + phosphate  (intracellular)
   Genes: MetaCyc_GCIK_2928_MONOMER
   KEGG R00344

28. Acetyl-CoA:formate C-acetyltransferase, EC 1.97.1.4, 2.3.1.54
   CoA + pyruvate <=> acetyl-CoA(4-) + formate  (intracellular)
   Genes: SRM_01803 or SRM_02185 or SRM_02186 or SRM_02187
   KEGG R00212

29. acetyl-CoA:phosphate acetyltransferase, EC 2.3.1.8
   CoA + acetyl phosphate(2-) <=> acetyl-CoA(4-) + phosphate  (intracellular)
   Genes: MetaCyc_GCIK_2629_MONOMER
   KEGG R00230

30. acetaldehyde:NAD+ oxidoreductase (CoA-acetylating), EC 1.2.1.10
   H(+) + NADH(2-) + acetyl-CoA(4-) <=> CoA + acetaldehyde + NAD(+)  (intracellular)
   KEGG R00228

31. enzyme N6-(dihydrolipoyl)lysine:NAD+ oxidoreductase, EC 1.8.1.4
   H(+) + NADH(2-) + Enzyme N6-(lipoyl)lysine <=> dihydrolipoylprotein + NAD(+)  (intracellular)
   Genes: SRM_01803 or SRM_00501 or SRM_00502 or SRM_00990 or SRM_01356 or SRM_00667 or SRM_02182 or SRM_02185 or SRM_02186 or SRM_02187
   KEGG R07618

32. (R)-Lactate:NAD+ oxidoreductase, EC 1.1.1.28
   H(+) + NADH(2-) + pyruvate <=> (R)-lactate + NAD(+)  (intracellular)
   Genes: MetaCyc_GCIK_1130_MONOMER
   KEGG R00704

33. (R)-S-Lactoylglutathione hydrolase, EC 3.1.2.6
   H(+) + (R)-lactate + glutathione <=> (R)-S-lactoylglutathionate(1-) + H2O  (intracellular)
   Genes: SRM_00405
   KEGG R01736

34. (R)-S-Lactoylglutathione methylglyoxal-lyase (isomerizing), EC 4.4.1.5
   methylglyoxal + glutathione <=> (R)-S-lactoylglutathionate(1-)  (intracellular)
   Genes: SRM_02565 or MetaCyc_GCIK_2443_MONOMER or MetaCyc_GCIK_2444_MONOMER
   KEGG R02530

35. ATP:acetate phosphotransferase, EC 2.7.2.1, 2.7.2.15
   acetyl phosphate(2-) + ADP <=> acetate + ATP  (intracellular)
   Genes: MetaCyc_GCIK_2916_MONOMER
   KEGG R00315

36. ATP:pyruvate 2-O-phosphotransferase, EC 2.7.1.40
   pyruvate + ATP <=> H(+) + ADP + phosphoenolpyruvate  (intracellular)
   Genes: SRM_01227 or SRM_01273 or SRM_01316 or MetaCyc_GCIK_2929_MONOMER
   KEGG R00200

37. ATP:pyruvate,water phosphotransferase, EC 2.7.9.2
   H2O + pyruvate + ATP <=> 2 H(+) + AMP + phosphoenolpyruvate + phosphate  (intracellular)
   Genes: SRM_01316 or SRM_01227 or MetaCyc_GCIK_2877_MONOMER
   KEGG R00199

38. NTP:pyruvate O2-phosphotransferase, EC 2.7.1.40
   pyruvate + ribonucleoside triphosphate <=> ribonucleoside diphosphate + phosphoenolpyruvate  (intracellular)
   Genes: SRM_01227 or SRM_01316
   KEGG R02320

39. Succinate:ubiquinone oxidoreductase, EC 1.3.5.1
   succinate(2-) + Ubiquinone <=> Ubiquinol + fumarate(2-)  (intracellular)
   Genes: SRM_00565 or SRM_00566 or SRM_00567 or SRM_00568 or SRM_02664
   KEGG R02164

Genes: SRM_01418, SRM_01649, SRM_01994, MetaCyc_GCIK_1112_MONOMER, MetaCyc_GCIK_2056_MONOMER, SRM_02186, SRM_02187, SRM_02366, SRM_02367, SRM_01803, SRM_02185, SRM_00857, MetaCyc_GCIK_2579_MONOMER, SRM_01227, SRM_01273, SRM_01316, MetaCyc_GCIK_2929_MONOMER, SRM_00501, SRM_00502, SRM_00990, SRM_01356, SRM_00667, SRM_02182, SRM_02044, SRM_02593, SRM_00100, MetaCyc_GCIK_2802_MONOMER, MetaCyc_GCIK_2803_MONOMER, SRM_01768, MetaCyc_GCIK_2638_MONOMER, SRM_01745, SRM_02370, SRM_02375, MetaCyc_GCIK_2584_MONOMER, MetaCyc_GCIK_2585_MONOMER, MetaCyc_GCIK_2877_MONOMER, SRM_02565, MetaCyc_GCIK_2443_MONOMER, MetaCyc_GCIK_2444_MONOMER, SRM_00405, SRM_01998, SRM_01888, SRM_02029, SRM_01129, SRM_01131, SRM_01335, SRM_02569, SRM_02285, SRM_00565, SRM_00566, SRM_00567, SRM_00568, SRM_02664, MetaCyc_GCIK_2629_MONOMER, MetaCyc_GCIK_2928_MONOMER, MetaCyc_GCIK_2916_MONOMER, MetaCyc_GCIK_1130_MONOMER